Path2Models BMID000000140363: Folate biosynthesis
Organism: Lactobacillus sakei subsp. sakei (strain 23K)
17 reactions and 7 genes.
The model assigns no subsystems; reactions are grouped by the KEGG pathway of their KEGG reaction, so a group may be only a fragment of its pathway. Arrows are two-way because the pipeline did not curate directions.

1. dihydrofolate:NAD+ oxidoreductase (MNXR14999_i), EC 1.5.1.3
   H(+) + NADH(2-) + folate ⇌ dihydrofolate(2-) + NAD(+)  (intracellular)
   Genes: LSA1000
   KEGG R02235

2. 5,6,7,8-tetrahydrofolate:NAD+ oxidoreductase (MNXR14705_i), EC 1.5.1.3
   H(+) + NADH(2-) + dihydrofolate(2-) ⇌ (6S)-5,6,7,8-tetrahydrofolate + NAD(+)  (intracellular)
   Genes: LSA1000
   KEGG R00936

3. 5,6,7,8-tetrahydrofolate:NAD+ oxidoreductase (MNXR14706_i), EC 1.5.1.3
   2 H(+) + 2 NADH(2-) + folate ⇌ (6S)-5,6,7,8-tetrahydrofolate + 2 NAD(+)  (intracellular)
   Genes: LSA1000
   KEGG R00937

4. 5,6,7,8-tetrahydrofolate:NADP+ oxidoreductase (MNXR1561_i), EC 1.5.1.3
   H(+) + dihydrofolate(2-) + NADPH ⇌ NADP(+) + (6S)-5,6,7,8-tetrahydrofolate  (intracellular)
   Genes: LSA1000
   KEGG R00939

5. dihydrofolate:NADP+ oxidoreductase (MNXR2269_i), EC 1.5.1.3
   H(+) + NADPH + folate ⇌ dihydrofolate(2-) + NADP(+)  (intracellular)
   Genes: LSA1000
   KEGG R02236

6. 7,8-dihydropteroate:L-glutamate ligase (ADP-forming) (MNXR32670_i), EC 6.3.2.12, 6.3.2.17
   H(+) + dihydrofolate(2-) + ADP + phosphate ⇌ ATP + L-glutamate + 7,8-dihydropteroate  (intracellular)
   Genes: LSA0850 or LSA1099
   KEGG R02237

7. 2-amino-4-hydroxy-6-hydroxymethyl-7,8-dihydropteridine-diphosphate:4-aminobenzoate 2-amino-4-hydroxydihydropteridine-6-methenyltransferase (MNXR55231_i), EC 2.5.1.15
   2-Amino-4-hydroxy-6-hydroxymethyl-7,8-dihydropteridine diphosphate + 4-aminobenzoate ⇌ diphosphate(3-) + 7,8-dihydropteroate  (intracellular)
   Genes: LSA1098
   KEGG R03067

8. 2-amino-4-hydroxy-6-hydroxymethyl-7,8-dihydropteridine:4-aminobenzoate 2-amino-4-hydroxydihydropteridine-6-methenyltransferase (MNXR1587_i), EC 2.5.1.15
   H2O + 7,8-dihydropteroate ⇌ 4-aminobenzoate + 2-amino-6-(hydroxymethyl)-7,8-dihydropteridin-4-ol  (intracellular)
   Genes: LSA1098
   KEGG R03066

9. ATP:2-amino-4-hydroxy-6-hydroxymethyl-7,8-dihydropteridine 6'-pyrophosphotransferase (MNXR55638_i), EC 2.7.6.3
   H(+) + 2-Amino-4-hydroxy-6-hydroxymethyl-7,8-dihydropteridine diphosphate + AMP ⇌ ATP + 2-amino-6-(hydroxymethyl)-7,8-dihydropteridin-4-ol  (intracellular)
   Genes: LSA1101
   KEGG R03503

10. 2-amino-4-hydroxy-6-(D-erythro-1,2,3-trihydroxypropyl)-7,8-dihydropteridine glycolaldehyde-lyase (MNXR1567_i), EC 4.1.2.25
   7,8-dihydroneopterin ⇌ glycolaldehyde + 2-amino-6-(hydroxymethyl)-7,8-dihydropteridin-4-ol  (intracellular)
   Genes: LSA1102
   KEGG R03504

11. Tetrahydrofolyl-[Glu](n):L-glutamate gamma-ligase (ADP-forming) (MNXR36005_i), EC 6.3.2.17
   Tetrahydrofolyl-[Glu](n) + ATP + L-glutamate ⇌ Tetrahydrofolyl-[Glu](n) + ADP + phosphate  (intracellular)
   Genes: LSA0850 or LSA1099
   KEGG R04241

12. Tetrahydrofolate:L-glutamate gamma-ligase (ADP-forming) (MNXR55940_i), EC 6.3.2.17
   ATP + (6S)-5,6,7,8-tetrahydrofolate + L-glutamate ⇌ a tetrahydrofolate-glutamate + ADP + phosphate  (intracellular)
   Genes: LSA0850 or LSA1099
   KEGG R00942

13. 5,6,7,8-tetrahydrofolate:NADP+ oxidoreductase (MNXR14707_i), EC 1.5.1.3
   2 H(+) + 2 NADPH + folate ⇌ 2 NADP(+) + (6S)-5,6,7,8-tetrahydrofolate  (intracellular)
   Genes: LSA1000
   KEGG R00940

14. 2-Amino-4-hydroxy-6-(erythro-1,2,3-trihydroxypropyl) dihydropteridine triphosphate hydrolase (MNXR59688_i), EC 3.5.4.16
   H(+) + H2O + 7,8-dihydroneopterin 3'-triphosphate(4-) ⇌ 2,5-Diamino-6-(5'-triphosphoryl-3',4'-trihydroxy-2'-oxopentyl)- amino-4-oxopyrimidine  (intracellular)
   Genes: LSA1100
   KEGG R04639

15. 2,5-Diaminopyrimidine nucleoside triphosphate mutase (MNXR59765_i), EC 3.5.4.16
   H(+) + triaminopyrimidine triphosphate ⇌ 2,5-Diamino-6-(5'-triphosphoryl-3',4'-trihydroxy-2'-oxopentyl)- amino-4-oxopyrimidine  (intracellular)
   Genes: LSA1100
   KEGG R05048

16. GTP 8,9-hydrolase (MNXR59148_i), EC 3.5.4.16
   H(+) + H2O + GTP ⇌ Formamidopyrimidine nucleoside triphosphate  (intracellular)
   Genes: LSA1100
   KEGG R00428

17. formamidopyrimidine nucleoside triphosphate amidohydrolase (MNXR59764_i), EC 3.5.4.16
   H2O + Formamidopyrimidine nucleoside triphosphate ⇌ 2 H(+) + formate + triaminopyrimidine triphosphate  (intracellular)
   Genes: LSA1100
   KEGG R05046

Genes: LSA1000, LSA0850, LSA1099, LSA1098, LSA1101, LSA1102, LSA1100